One subsystem of Prokaryote_Universal (emmamglass/reconstructor), a genome-scale metabolic model of an organism or community that the file does not name: 5 reactions.
The model file names no subsystems; reactions are grouped by the subsystem or pathway that their identifiers have in BiGG, VMH, KEGG or MetaCyc, so a group may be only a fragment of its pathway.

1. RXN-11619, EC 1.2.1.3, 1.2.1.94
   H2O + NAD + 2-trans,6-trans-Farnesal <=> NADH + 2 H+ + Farnesoic acid  (cytosol)

2. RXN-11587, EC 2.1.1.-, 2.1.1.325
   S-Adenosyl-L-methionine + Farnesoic acid <=> S-Adenosyl-homocysteine + Methyl farnesoate  (cytosol)

3. rxn43729_c, EC 1.14.14.127
   O2 + Methyl farnesoate + Red-NADPH-Hemoprotein-Reductases <=> H2O + H+ + Juvenile hormone III + Flavin  (cytosol)

4. farnesyl diphosphate phosphatase, EC 3.6.1.-, 3.6.1.68
   H2O + Farnesyldiphosphate => Phosphate + 2 H+ + (2E,6E)-farnesyl phosphate  (cytosol)

5. farnesyl monophosphate phosphatase, EC 3.1.3.-
   H2O + (2E,6E)-farnesyl phosphate => Phosphate + 2-trans,6-trans-Farnesol  (cytosol)

Subsystem: juvenile hormone III biosynthesis I